Pathway: Lysine biosynthesis - Pseudomonas syringae pv. syringae B728a
KEGG pathway psb00300
Organism: Pseudomonas syringae pv. syringae B728a (Prokaryotes > Bacteria > other Gammaproteobacteria > Pseudomonas)
Projected from a reference pathway through KEGG orthologs, so not all of it need apply to this organism.
Class: Metabolism > Amino acid metabolism

Lysine biosynthesis, succinyl-DAP pathway, aspartate => lysine (module M00016, complete in this genome)
Step 1: L-Aspartate => 4-Phospho-L-aspartate. ATP + L-Aspartate <=> ADP + 4-Phospho-L-aspartate (R00480, EC 2.7.2.4). Catalysed by aspartate kinase: Psyr_3555.
Step 2: 4-Phospho-L-aspartate => L-Aspartate 4-semialdehyde. L-Aspartate 4-semialdehyde + Orthophosphate + NADP+ <=> 4-Phospho-L-aspartate + NADPH + H+ (R02291, EC 1.2.1.11). Catalysed by aspartate-semialdehyde dehydrogenase: Psyr_1986.
Step 3: L-Aspartate 4-semialdehyde => (2S,4S)-4-Hydroxy-2,3,4,5-tetrahydrodipicolinate. L-Aspartate 4-semialdehyde + Pyruvate <=> (2S,4S)-4-Hydroxy-2,3,4,5-tetrahydrodipicolinate + H2O (R10147, EC 4.3.3.7). Catalysed by 4-hydroxy-tetrahydrodipicolinate synthase: Psyr_1548, Psyr_1618.
Step 4: (2S,4S)-4-Hydroxy-2,3,4,5-tetrahydrodipicolinate => 2,3,4,5-Tetrahydrodipicolinate. 2,3,4,5-Tetrahydrodipicolinate + NAD+ + H2O <=> (2S,4S)-4-Hydroxy-2,3,4,5-tetrahydrodipicolinate + NADH + H+ (R04198, EC 1.17.1.8). Catalysed by 4-hydroxy-tetrahydrodipicolinate reductase: Psyr_4193. Alternatively: 2,3,4,5-Tetrahydrodipicolinate + NADP+ + H2O <=> (2S,4S)-4-Hydroxy-2,3,4,5-tetrahydrodipicolinate + NADPH + H+ (R04199, EC 1.17.1.8). Catalysed by 4-hydroxy-tetrahydrodipicolinate reductase: Psyr_4193.
Step 5: 2,3,4,5-Tetrahydrodipicolinate => N-Succinyl-2-L-amino-6-oxoheptanedioate. Succinyl-CoA + 2,3,4,5-Tetrahydrodipicolinate + H2O <=> CoA + N-Succinyl-2-L-amino-6-oxoheptanedioate (R04365, EC 2.3.1.117). Catalysed by 2,3,4,5-tetrahydropyridine-2,6-dicarboxylate N-succinyltransferase: Psyr_1336.
Step 6: N-Succinyl-2-L-amino-6-oxoheptanedioate <=> N-Succinyl-LL-2,6-diaminoheptanedioate. N-Succinyl-LL-2,6-diaminoheptanedioate + 2-Oxoglutarate <=> N-Succinyl-2-L-amino-6-oxoheptanedioate + L-Glutamate (R04475, EC 2.6.1.17). Catalysed by acetylornithine/N-succinyldiaminopimelate aminotransferase: Psyr_2358; N-succinyldiaminopimelate aminotransferase: Psyr_1340.
Step 7: N-Succinyl-LL-2,6-diaminoheptanedioate => LL-2,6-Diaminoheptanedioate. N-Succinyl-LL-2,6-diaminoheptanedioate + H2O <=> Succinate + LL-2,6-Diaminoheptanedioate (R02734, EC 3.5.1.18). Catalysed by succinyl-diaminopimelate desuccinylase: Psyr_0771, Psyr_1331.
Step 8: LL-2,6-Diaminoheptanedioate <=> meso-2,6-Diaminoheptanedioate (R02735, EC 5.1.1.7). Catalysed by diaminopimelate epimerase: Psyr_0183.
Step 9: meso-2,6-Diaminoheptanedioate => L-Lysine. meso-2,6-Diaminoheptanedioate <=> L-Lysine + CO2 (R00451, EC 4.1.1.20). Catalysed by diaminopimelate decarboxylase: Psyr_0182, Psyr_2585.

Further reactions
2-Oxoadipate <=> L-2-Aminoadipate. L-2-Aminoadipate + 2-Oxoglutarate <=> 2-Oxoadipate + L-Glutamate (R01939, EC 2.6.1.39). Catalysed by 2-aminoadipate transaminase: Psyr_1841.
meso-2,6-Diaminoheptanedioate => UDP-N-acetylmuramoyl-L-alanyl-gamma-D-glutamyl-meso-2,6-diaminopimelate. ATP + UDP-N-acetylmuramoyl-L-alanyl-D-glutamate + meso-2,6-Diaminoheptanedioate <=> ADP + Orthophosphate + UDP-N-acetylmuramoyl-L-alanyl-gamma-D-glutamyl-meso-2,6-diaminopimelate (R02788, EC 6.3.2.13). Catalysed by UDP-N-acetylmuramoyl-L-alanyl-D-glutamate--2,6-diaminopimelate ligase: Psyr_4107.
UDP-N-acetylmuramoyl-L-alanyl-gamma-D-glutamyl-meso-2,6-diaminopimelate => UDP-N-acetylmuramoyl-L-alanyl-D-glutamyl-6-carboxy-L-lysyl-D-alanyl-D-alanine. ATP + UDP-N-acetylmuramoyl-L-alanyl-gamma-D-glutamyl-meso-2,6-diaminopimelate + D-Alanyl-D-alanine <=> ADP + Orthophosphate + UDP-N-acetylmuramoyl-L-alanyl-D-glutamyl-6-carboxy-L-lysyl-D-alanyl-D-alanine (R04617, EC 6.3.2.10). Catalysed by UDP-N-acetylmuramoyl-tripeptide--D-alanyl-D-alanine ligase: Psyr_4106.
L-Homoserine <=> L-Aspartate 4-semialdehyde. L-Homoserine + NAD+ <=> L-Aspartate 4-semialdehyde + NADH + H+ (R01773, EC 1.1.1.3). Catalysed by homoserine dehydrogenase: Psyr_1290.
L-Homoserine <=> L-Aspartate 4-semialdehyde. L-Homoserine + NADP+ <=> L-Aspartate 4-semialdehyde + NADPH + H+ (R01775, EC 1.1.1.3). Catalysed by homoserine dehydrogenase: Psyr_1290.

Modules complete in this genome
Lysine biosynthesis, succinyl-DAP pathway, aspartate => lysine (M00016)
